Fatty acid degradation in Desulfovibrio piezophilus (strain DSM 21447 / JCM 15486 / C1TLV30)
Subsystem of Path2Models BMID000000142056, a genome-scale metabolic model of Desulfovibrio piezophilus (strain DSM 21447 / JCM 15486 / C1TLV30). It holds 2 reactions and 3 genes.
The model assigns no subsystems; reactions are grouped by the KEGG pathway of their KEGG reaction, so a group may be only a fragment of its pathway. Arrows are two-way because the pipeline did not curate directions.

- H(+) + NADH(2-) + aldehyde <-> NAD(+) + a primary alcohol in the intracellular. primary_alcohol:NAD+ oxidoreductase (EC 1.1.1.1, 1.1.1.71), encoded by BN4_11857.
- diphosphate(3-) + AMP + palmitoyl-CoA <-> palmitate + CoA + ATP in the intracellular. Palmitate:CoA ligase (AMP-forming) (EC 6.2.1.12, 6.2.1.3), encoded by BN4_10961 or BN4_12643.